One subsystem of AM_model (Metcalf-Lab/GBScolonization2022), a genome-scale metabolic model of an organism or community that the file does not name: 5 reactions and 6 genes.
The model file names no subsystems; reactions are grouped by the subsystem or pathway that their identifiers have in BiGG, VMH, KEGG or MetaCyc, so a group may be only a fragment of its pathway.

reaction | equation | compartment | EC | gene rule | PMID
Alanine racemase | L-Alanine <-> D-Alanine | cytosol | 5.1.1.1 | WP_012420878.1 or WP_012421035.1 | -
L-alanine transaminase | 2-Oxoglutarate + L-Alanine <-> L-Glutamate + Pyruvate | cytosol | 2.6.1.2 | WP_123038953.1 | -
Aspartate transaminase | 2-Oxoglutarate + L-Aspartate <-> L-Glutamate + Oxaloacetate | cytosol | 2.6.1.1 | WP_012420225.1 or WP_035196622.1 | -
Asparagine synthase (glutamine-hydrolysing) | L-Aspartate + ATP + L-Glutamine + H2O -> AMP + L-Asparagine + L-Glutamate + H+ + Diphosphate | cytosol | 6.3.5.4 | - | -
L-aspartate oxidase | L-Aspartate + H2O + O2 -> Hydrogen peroxide + Ammonium + Oxaloacetate | cytosol | 1.4.3.2 | WP_233420576.1 | -

Genes: WP_012420878.1, WP_012421035.1, WP_123038953.1, WP_233420576.1, WP_012420225.1, WP_035196622.1

Subsystem: Alanine and Aspartate Metabolism